One subsystem of NT5021 (franciscozorrilla/melanie_screen_GEMs), a genome-scale metabolic model of an organism or community that the file does not name: 116 reactions and 28 genes.
The model file names no subsystems; reactions are grouped by the subsystem or pathway that their identifiers have in BiGG, VMH, KEGG or MetaCyc, so a group may be only a fragment of its pathway.

1. 3-oxoacyl-[acyl-carrier-protein] reductase (n-C4:0), EC 1.1.1.100
   Acetoacetyl-ACP + H+ + NADPH <=> (3R)-3-Hydroxyacyl-[acyl-carrier protein] + NADP+  (cytosol)
   Genes: NZ_AP021898_1_1062 or NZ_AP021898_1_240

2. 3-hydroxyacyl-[acyl-carrier-protein] dehydratase (n-C4:0), EC 4.2.1.58
   (3R)-3-Hydroxyacyl-[acyl-carrier protein] => But-2-enoyl-[acyl-carrier protein] + H2O  (cytosol)

3. Enoyl-[acyl-carrier-protein] reductase (NADH) (n-C4:0), EC 2.3.1.-
   But-2-enoyl-[acyl-carrier protein] + H+ + NADH => Butyryl-ACP (n-C4:0ACP) + NAD+  (cytosol)
   Genes: NZ_AP021898_1_1829

4. 3-oxoacyl-[acyl-carrier-protein] synthase (n-C6:0), EC 2.3.1.86
   Butyryl-ACP (n-C4:0ACP) + H+ + Malonyl-[acyl-carrier protein] => 3-Oxohexanoyl-[acyl-carrier protein] + Acyl carrier protein + CO2  (cytosol)
   Genes: NZ_AP021898_1_1446 or NZ_AP021898_1_694

5. 3-oxoacyl-[acyl-carrier-protein] reductase (n-C6:0), EC 2.3.1.86
   3-Oxohexanoyl-[acyl-carrier protein] + H+ + NADPH <=> (R)-3-Hydroxyhexanoyl-[acyl-carrier protein] + NADP+  (cytosol)
   Genes: NZ_AP021898_1_1062 or NZ_AP021898_1_240

6. 3-hydroxyacyl-[acyl-carrier-protein] dehydratase (n-C6:0), EC 4.2.1.59
   (R)-3-Hydroxyhexanoyl-[acyl-carrier protein] => H2O + Trans-Hex-2-enoyl-[acyl-carrier protein]  (cytosol)

7. Enoyl-[acyl-carrier-protein] reductase (NADH) (n-C6:0), EC 2.3.1.-
   H+ + NADH + Trans-Hex-2-enoyl-[acyl-carrier protein] => Hexanoyl-ACP (n-C6:0ACP) + NAD+  (cytosol)
   Genes: NZ_AP021898_1_1829

8. 3-oxoacyl-[acyl-carrier-protein] synthase (n-C8:0), EC 2.3.1.86
   H+ + Hexanoyl-ACP (n-C6:0ACP) + Malonyl-[acyl-carrier protein] => 3-Oxooctanoyl-[acyl-carrier protein] + Acyl carrier protein + CO2  (cytosol)
   Genes: NZ_AP021898_1_1446 or NZ_AP021898_1_694

9. 3-oxoacyl-[acyl-carrier-protein] reductase (n-C8:0), EC 2.3.1.86
   3-Oxooctanoyl-[acyl-carrier protein] + H+ + NADPH <=> (R)-3-Hydroxyoctanoyl-[acyl-carrier protein] + NADP+  (cytosol)
   Genes: NZ_AP021898_1_1062 or NZ_AP021898_1_240

10. 3-hydroxyacyl-[acyl-carrier-protein] dehydratase (n-C8:0), EC 4.2.1.59
   (R)-3-Hydroxyoctanoyl-[acyl-carrier protein] => H2O + Trans-Oct-2-enoyl-[acyl-carrier protein]  (cytosol)

11. Enoyl-[acyl-carrier-protein] reductase (NADH) (n-C8:0), EC 2.3.1.-
   H+ + NADH + Trans-Oct-2-enoyl-[acyl-carrier protein] => NAD+ + Octanoyl-ACP (n-C8:0ACP)  (cytosol)
   Genes: NZ_AP021898_1_1829

12. 3-oxoacyl-[acyl-carrier-protein] synthase (n-C10:0), EC 2.3.1.86
   H+ + Malonyl-[acyl-carrier protein] + Octanoyl-ACP (n-C8:0ACP) => 3-Oxodecanoyl-[acyl-carrier protein] + Acyl carrier protein + CO2  (cytosol)
   Genes: NZ_AP021898_1_1446 or NZ_AP021898_1_694

13. 3-oxoacyl-[acyl-carrier-protein] reductase (n-C10:0), EC 2.3.1.86
   3-Oxodecanoyl-[acyl-carrier protein] + H+ + NADPH <=> (R)-3-Hydroxydecanoyl-[acyl-carrier protein] + NADP+  (cytosol)
   Genes: NZ_AP021898_1_1062 or NZ_AP021898_1_240

14. 3-hydroxyacyl-[acyl-carrier-protein] dehydratase (n-C10:0), EC 4.2.1.59
   (R)-3-Hydroxydecanoyl-[acyl-carrier protein] => H2O + Trans-Dec-2-enoyl-[acyl-carrier protein]  (cytosol)

15. Enoyl-[acyl-carrier-protein] reductase (NADH) (n-C10:0), EC 2.3.1.-
   H+ + NADH + Trans-Dec-2-enoyl-[acyl-carrier protein] => Decanoyl-ACP (n-C10:0ACP) + NAD+  (cytosol)
   Genes: NZ_AP021898_1_1829

16. 3-oxoacyl-[acyl-carrier-protein] synthase (n-C12:0), EC 2.3.1.86
   Decanoyl-ACP (n-C10:0ACP) + H+ + Malonyl-[acyl-carrier protein] => 3-Oxododecanoyl-[acyl-carrier protein] + Acyl carrier protein + CO2  (cytosol)
   Genes: NZ_AP021898_1_1446 or NZ_AP021898_1_694

17. 3-oxoacyl-[acyl-carrier-protein] reductase (n-C12:0), EC 2.3.1.86
   3-Oxododecanoyl-[acyl-carrier protein] + H+ + NADPH <=> (R)-3-Hydroxydodecanoyl-[acyl-carrier protein] + NADP+  (cytosol)
   Genes: NZ_AP021898_1_1062 or NZ_AP021898_1_240

18. 3-hydroxyacyl-[acyl-carrier-protein] dehydratase (n-C12:0), EC 4.2.1.59
   (R)-3-Hydroxydodecanoyl-[acyl-carrier protein] => H2O + Trans-Dodec-2-enoyl-[acyl-carrier protein]  (cytosol)

19. Enoyl-[acyl-carrier-protein] reductase (NADH) (n-C12:0), EC 2.3.1.-
   H+ + NADH + Trans-Dodec-2-enoyl-[acyl-carrier protein] => Dodecanoyl-ACP (n-C12:0ACP) + NAD+  (cytosol)
   Genes: NZ_AP021898_1_1829

20. 3-oxoacyl-[acyl-carrier-protein] synthase (n-C14:0), EC 2.3.1.86
   Dodecanoyl-ACP (n-C12:0ACP) + H+ + Malonyl-[acyl-carrier protein] => 3-Oxotetradecanoyl-[acyl-carrier protein] + Acyl carrier protein + CO2  (cytosol)
   Genes: NZ_AP021898_1_1446 or NZ_AP021898_1_694

21. 3-oxoacyl-[acyl-carrier-protein] reductase (n-C14:0), EC 2.3.1.86
   3-Oxotetradecanoyl-[acyl-carrier protein] + H+ + NADPH <=> (R)-3-Hydroxytetradecanoyl-[acyl-carrier protein] + NADP+  (cytosol)
   Genes: NZ_AP021898_1_1062 or NZ_AP021898_1_240

22. 3-hydroxyacyl-[acyl-carrier-protein] dehydratase (n-C14:0), EC 4.2.1.59
   (R)-3-Hydroxytetradecanoyl-[acyl-carrier protein] => H2O + Trans-Tetradec-2-enoyl-[acyl-carrier protein]  (cytosol)

23. Enoyl-[acyl-carrier-protein] reductase (NADH) (n-C14:0), EC 2.3.1.-
   H+ + NADH + Trans-Tetradec-2-enoyl-[acyl-carrier protein] => Myristoyl-ACP (n-C14:0ACP) + NAD+  (cytosol)
   Genes: NZ_AP021898_1_1829

24. 3-oxoacyl-[acyl-carrier-protein] synthase (n-C16:0), EC 2.3.1.86
   H+ + Malonyl-[acyl-carrier protein] + Myristoyl-ACP (n-C14:0ACP) => 3-Oxohexadecanoyl-[acyl-carrier protein] + Acyl carrier protein + CO2  (cytosol)
   Genes: NZ_AP021898_1_1446 or NZ_AP021898_1_694

25. 3-oxoacyl-[acyl-carrier-protein] reductase (n-C16:0), EC 2.3.1.86
   3-Oxohexadecanoyl-[acyl-carrier protein] + H+ + NADPH <=> R-3-hydroxypalmitoyl-[acyl-carrier protein] + NADP+  (cytosol)
   Genes: NZ_AP021898_1_1062 or NZ_AP021898_1_240

26. 3-hydroxyacyl-[acyl-carrier-protein] dehydratase (n-C16:0), EC 4.2.1.59
   R-3-hydroxypalmitoyl-[acyl-carrier protein] => H2O + Trans-Hexadec-2-enoyl-[acyl-carrier protein]  (cytosol)

27. Enoyl-[acyl-carrier-protein] reductase (NADH) (n-C16:0), EC 1.3.1.9
   H+ + NADH + Trans-Hexadec-2-enoyl-[acyl-carrier protein] => NAD+ + Palmitoyl-ACP (n-C16:0ACP)  (cytosol)
   Genes: NZ_AP021898_1_1829

28. 3-oxoacyl-[acyl-carrier-protein] synthase (n-C18:0), EC 2.3.1.41
   H+ + Malonyl-[acyl-carrier protein] + Palmitoyl-ACP (n-C16:0ACP) => 3-Oxooctadecanoyl-[acyl-carrier protein] + Acyl carrier protein + CO2  (cytosol)
   Genes: NZ_AP021898_1_1446 or NZ_AP021898_1_694

29. 3-oxoacyl-[acyl-carrier-protein] reductase (n-C18:0), EC 1.1.1.100
   3-Oxooctadecanoyl-[acyl-carrier protein] + H+ + NADPH <=> (R)-3-Hydroxyoctadecanoyl-[acyl-carrier protein] + NADP+  (cytosol)
   Genes: NZ_AP021898_1_1062 or NZ_AP021898_1_240

30. 3-hydroxyacyl-[acyl-carrier-protein] dehydratase (n-C18:0), EC 4.2.1.61
   (R)-3-Hydroxyoctadecanoyl-[acyl-carrier protein] => H2O + Trans-octadec-2-enoyl-[acyl-carrier protein]  (cytosol)

31. Enoyl-[acyl-carrier-protein] reductase (NADH) (n-C18:0), EC 1.3.1.9
   H+ + NADH + Trans-octadec-2-enoyl-[acyl-carrier protein] => NAD+ + Octadecanoyl-ACP (n-C18:0ACP)  (cytosol)
   Genes: NZ_AP021898_1_1829

32. Enoyl-[acyl-carrier-protein] reductase (NADPH) (n-C18:0), EC 1.3.1.10
   H+ + NADPH + Trans-octadec-2-enoyl-[acyl-carrier protein] => NADP+ + Octadecanoyl-ACP (n-C18:0ACP)  (cytosol)
   Genes: NZ_AP021898_1_1829

33. Acyl-[acyl-carrier-protein] synthetase (n-C14:0), EC 6.2.1.20
   Acyl carrier protein + ATP + Tetradecanoate (n-C14:0) => AMP + Myristoyl-ACP (n-C14:0ACP) + Diphosphate  (cytosol)
   Genes: NZ_AP021898_1_1906 or NZ_AP021898_1_650 or NZ_AP021898_1_726

34. Acyl-[acyl-carrier-protein] synthetase  (n-C14:1), EC 6.2.1.20
   Acyl carrier protein + ATP + Tetradecenoate (n-C14:1) => AMP + Diphosphate + Cis-tetradec-7-enoyl-[acyl-carrier protein] (n-C14:1)  (cytosol)
   Genes: NZ_AP021898_1_1906 or NZ_AP021898_1_650 or NZ_AP021898_1_726

35. 3-oxoacyl-[acyl-carrier-protein] synthase (n-C16:1), EC 2.3.1.41
   H+ + Malonyl-[acyl-carrier protein] + Cis-tetradec-7-enoyl-[acyl-carrier protein] (n-C14:1) => 3-oxo-cis-palm-9-eoyl-[acyl-carrier protein] + Acyl carrier protein + CO2  (cytosol)
   Genes: NZ_AP021898_1_1446 or NZ_AP021898_1_694

36. 3-oxoacyl-[acyl-carrier-protein] reductase (n-C16:1), EC 1.1.1.100
   3-oxo-cis-palm-9-eoyl-[acyl-carrier protein] + H+ + NADPH => (R)-3-hydroxy-cis-palm-9-eoyl-[acyl-carrier protein] + NADP+  (cytosol)
   Genes: NZ_AP021898_1_1062 or NZ_AP021898_1_240

37. 3-hydroxyacyl-[acyl-carrier-protein] dehydratase (n-C16:1), EC 4.2.1.61
   (R)-3-hydroxy-cis-palm-9-eoyl-[acyl-carrier protein] => H2O + Trans-3-cis-9-palmitoleoyl-[acyl-carrier protein]  (cytosol)

38. Enoyl-[acyl-carrier-protein] reductase (NADH) (n-C16:1), EC 1.3.1.9
   H+ + NADH + Trans-3-cis-9-palmitoleoyl-[acyl-carrier protein] => Cis-hexadec-9-enoyl-[acyl-carrier protein] (n-C16:1) + NAD+  (cytosol)
   Genes: NZ_AP021898_1_1829

39. 3-oxoacyl-[acyl-carrier-protein] synthase (n-C18:1), EC 2.3.1.179
   H+ + Cis-hexadec-9-enoyl-[acyl-carrier protein] (n-C16:1) + Malonyl-[acyl-carrier protein] => 3-oxo-cis-vacc-11-enoyl-[acyl-carrier protein] + Acyl carrier protein + CO2  (cytosol)
   Genes: NZ_AP021898_1_1446 or NZ_AP021898_1_694

40. 3-oxoacyl-[acyl-carrier-protein] reductase (n-C18:1), EC 1.1.1.100
   3-oxo-cis-vacc-11-enoyl-[acyl-carrier protein] + H+ + NADPH => (R)-3-hydroxy-cis-vacc-11-enoyl-[acyl-carrier protein] + NADP+  (cytosol)
   Genes: NZ_AP021898_1_1062 or NZ_AP021898_1_240

41. 3-hydroxyacyl-[acyl-carrier-protein] dehydratase (n-C18:1), EC 4.2.1.61
   (R)-3-hydroxy-cis-vacc-11-enoyl-[acyl-carrier protein] => H2O + Trans-3-cis-11-vacceoyl-[acyl-carrier protein]  (cytosol)

42. Enoyl-[acyl-carrier-protein] reductase (NADH) (n-C18:1), EC 1.3.1.9
   H+ + NADH + Trans-3-cis-11-vacceoyl-[acyl-carrier protein] => NAD+ + Cis-octadec-11-enoyl-[acyl-carrier protein] (n-C18:1)  (cytosol)
   Genes: NZ_AP021898_1_1829

43. Enoyl-[acyl-carrier-protein] reductase (NADPH) (n-C18:1), EC 1.3.1.10
   H+ + NADPH + Trans-3-cis-11-vacceoyl-[acyl-carrier protein] => NADP+ + Cis-octadec-11-enoyl-[acyl-carrier protein] (n-C18:1)  (cytosol)
   Genes: NZ_AP021898_1_1829

44. Acyl-[acyl-carrier-protein] synthetase  (n-C16:0), EC 6.2.1.20
   Acyl carrier protein + ATP + Hexadecanoate (n-C16:0) => AMP + Palmitoyl-ACP (n-C16:0ACP) + Diphosphate  (cytosol)
   Genes: NZ_AP021898_1_1906 or NZ_AP021898_1_650 or NZ_AP021898_1_726

45. Acyl-[acyl-carrier-protein] synthetase  (n-C16:1)
   Acyl carrier protein + ATP + Hexadecenoate (n-C16:1) => AMP + Cis-hexadec-9-enoyl-[acyl-carrier protein] (n-C16:1) + Diphosphate  (cytosol)
   Genes: NZ_AP021898_1_1906 or NZ_AP021898_1_650 or NZ_AP021898_1_726

46. Acyl-[acyl-carrier-protein] synthetase  (n-C18:1)
   Acyl carrier protein + ATP + Octadecenoate (n-C18:1) => AMP + Cis-octadec-11-enoyl-[acyl-carrier protein] (n-C18:1) + Diphosphate  (cytosol)
   Genes: NZ_AP021898_1_1906 or NZ_AP021898_1_650 or NZ_AP021898_1_726

47. Acyl-[acyl-carrier-protein] synthetase  (n-C18:0), EC 6.2.1.20
   Acyl carrier protein + ATP + Octadecanoate (n-C18:0) => AMP + Octadecanoyl-ACP (n-C18:0ACP) + Diphosphate  (cytosol)
   Genes: NZ_AP021898_1_1906 or NZ_AP021898_1_650 or NZ_AP021898_1_726

48. Acyl-[acyl-carrier-protein] synthetase  (n-C12:0), EC 6.2.1.
   Acyl carrier protein + ATP + Dodecanoate (n-C12:0) => AMP + Dodecanoyl-ACP (n-C12:0ACP) + Diphosphate  (cytosol)
   Genes: NZ_AP021898_1_1906 or NZ_AP021898_1_650 or NZ_AP021898_1_726

49. Acyl-[acyl-carrier-protein] synthetase  (n-C10:0), EC 6.2.1.20
   Acyl carrier protein + ATP + Decanoate (n-C10:0) => AMP + Decanoyl-ACP (n-C10:0ACP) + Diphosphate  (cytosol)
   Genes: NZ_AP021898_1_1906 or NZ_AP021898_1_650 or NZ_AP021898_1_726

50. Fatty-acyl-ACP hydrolase, EC 3.1.2.21
   Decanoyl-ACP (n-C10:0ACP) + H2O => Acyl carrier protein + Decanoate (n-C10:0) + H+  (cytosol)

51. Acyl-[acyl-carrier-protein] synthetase  (n-C8:0), EC 6.2.1.
   Acyl carrier protein + ATP + Octanoate (n-C8:0) => AMP + Octanoyl-ACP (n-C8:0ACP) + Diphosphate  (cytosol)
   Genes: NZ_AP021898_1_1906 or NZ_AP021898_1_650 or NZ_AP021898_1_726

52. Fatty-acyl-ACP hydrolase, EC 3.1.2.21
   H2O + Octanoyl-ACP (n-C8:0ACP) => Acyl carrier protein + H+ + Octanoate (n-C8:0)  (cytosol)

53. Enoyl-[acyl-carrier-protein] reductase (NADPH) (n-C16:1), EC 1.3.1.10
   H+ + NADPH + Trans-3-cis-9-palmitoleoyl-[acyl-carrier protein] => Cis-hexadec-9-enoyl-[acyl-carrier protein] (n-C16:1) + NADP+  (cytosol)
   Genes: NZ_AP021898_1_1829

54. Enoyl-[acyl-carrier-protein] reductase (NADPH) (n-C16:0), EC 1.3.1.10
   H+ + NADPH + Trans-Hexadec-2-enoyl-[acyl-carrier protein] => NADP+ + Palmitoyl-ACP (n-C16:0ACP)  (cytosol)
   Genes: NZ_AP021898_1_1829

55. Enoyl-[acyl-carrier-protein] reductase (NADPH) (n-C14:0), EC 2.3.1.86
   H+ + NADPH + Trans-Tetradec-2-enoyl-[acyl-carrier protein] => Myristoyl-ACP (n-C14:0ACP) + NADP+  (cytosol)
   Genes: NZ_AP021898_1_1829

56. Enoyl-[acyl-carrier-protein] reductase (NADPH) (n-C12:0), EC 2.3.1.86
   H+ + NADPH + Trans-Dodec-2-enoyl-[acyl-carrier protein] => Dodecanoyl-ACP (n-C12:0ACP) + NADP+  (cytosol)
   Genes: NZ_AP021898_1_1829

57. Enoyl-[acyl-carrier-protein] reductase (NADPH) (n-C10:0), EC 2.3.1.86
   H+ + NADPH + Trans-Dec-2-enoyl-[acyl-carrier protein] => Decanoyl-ACP (n-C10:0ACP) + NADP+  (cytosol)
   Genes: NZ_AP021898_1_1829

58. Trans-2-decenoyl-ACP isomerase
   Trans-Dec-2-enoyl-[acyl-carrier protein] <=> Cis-dec-3-enoyl-[acyl-carrier protein] (n-C10:1)  (cytosol)

59. 3-oxoacyl-[acyl-carrier-protein] synthase (n-C12:1), EC 2.3.1.41
   Cis-dec-3-enoyl-[acyl-carrier protein] (n-C10:1) + H+ + Malonyl-[acyl-carrier protein] => 3-oxo-cis-dodec-5-enoyl-[acyl-carrier protein] + Acyl carrier protein + CO2  (cytosol)
   Genes: NZ_AP021898_1_1446 or NZ_AP021898_1_694

60. 3-oxoacyl-[acyl-carrier-protein] reductase (n-C12:1), EC 1.1.1.100
   3-oxo-cis-dodec-5-enoyl-[acyl-carrier protein] + H+ + NADPH => (R)-3-hydroxy-cis-dodec-5-enoyl-[acyl-carrier protein] + NADP+  (cytosol)
   Genes: NZ_AP021898_1_1062 or NZ_AP021898_1_240

61. 3-hydroxyacyl-[acyl-carrier-protein] dehydratase (n-C12:1), EC 4.2.1.61
   (R)-3-hydroxy-cis-dodec-5-enoyl-[acyl-carrier protein] => H2O + Trans-3-cis-5-dodecenoyl-[acyl-carrier protein]  (cytosol)

62. Enoyl-[acyl-carrier-protein] reductase (NADH) (n-C12:1), EC 1.3.1.9
   H+ + NADH + Trans-3-cis-5-dodecenoyl-[acyl-carrier protein] => Cis-dodec-5-enoyl-[acyl-carrier protein] (n-C12:1) + NAD+  (cytosol)
   Genes: NZ_AP021898_1_1829

63. 3-oxoacyl-[acyl-carrier-protein] synthase (n-C14:1), EC 2.3.1.41
   Cis-dodec-5-enoyl-[acyl-carrier protein] (n-C12:1) + H+ + Malonyl-[acyl-carrier protein] => 3-oxo-cis-myristol-7-eoyl-[acyl-carrier protein] + Acyl carrier protein + CO2  (cytosol)
   Genes: NZ_AP021898_1_1446 or NZ_AP021898_1_694

64. 3-oxoacyl-[acyl-carrier-protein] reductase (n-C14:1), EC 1.1.1.100
   3-oxo-cis-myristol-7-eoyl-[acyl-carrier protein] + H+ + NADPH => (R)-3-hydroxy-cis-myristol-7-eoyl-[acyl-carrier protein] + NADP+  (cytosol)
   Genes: NZ_AP021898_1_1062 or NZ_AP021898_1_240

65. 3-hydroxyacyl-[acyl-carrier-protein] dehydratase (n-C14:1), EC 4.2.1.61
   (R)-3-hydroxy-cis-myristol-7-eoyl-[acyl-carrier protein] => H2O + Trans-3-cis-7-myristoleoyl-[acyl-carrier protein]  (cytosol)

66. Enoyl-[acyl-carrier-protein] reductase (NADH) (n-C14:1), EC 1.3.1.9
   H+ + NADH + Trans-3-cis-7-myristoleoyl-[acyl-carrier protein] => NAD+ + Cis-tetradec-7-enoyl-[acyl-carrier protein] (n-C14:1)  (cytosol)
   Genes: NZ_AP021898_1_1829

67. Enoyl-[acyl-carrier-protein] reductase (NADPH) (n-C14:1), EC 1.3.1.10
   H+ + NADPH + Trans-3-cis-7-myristoleoyl-[acyl-carrier protein] => NADP+ + Cis-tetradec-7-enoyl-[acyl-carrier protein] (n-C14:1)  (cytosol)
   Genes: NZ_AP021898_1_1829

68. Enoyl-[acyl-carrier-protein] reductase (NADPH) (n-C12:1), EC 1.3.1.10
   H+ + NADPH + Trans-3-cis-5-dodecenoyl-[acyl-carrier protein] => Cis-dodec-5-enoyl-[acyl-carrier protein] (n-C12:1) + NADP+  (cytosol)
   Genes: NZ_AP021898_1_1829

69. Enoyl-[acyl-carrier-protein] reductase (NADPH) (n-C8:0), EC 2.3.1.86
   H+ + NADPH + Trans-Oct-2-enoyl-[acyl-carrier protein] => NADP+ + Octanoyl-ACP (n-C8:0ACP)  (cytosol)
   Genes: NZ_AP021898_1_1829

70. Enoyl-[acyl-carrier-protein] reductase (NADPH) (n-C6:0), EC 2.3.1.86
   H+ + NADPH + Trans-Hex-2-enoyl-[acyl-carrier protein] => Hexanoyl-ACP (n-C6:0ACP) + NADP+  (cytosol)
   Genes: NZ_AP021898_1_1829

71. Enoyl-[acyl-carrier-protein] reductase (NADPH) (n-C4:0), EC 2.3.1.86
   But-2-enoyl-[acyl-carrier protein] + H+ + NADPH => Butyryl-ACP (n-C4:0ACP) + NADP+  (cytosol)
   Genes: NZ_AP021898_1_1829

72. D-alanine-D-alanine ligase (reversible), EC 6.3.2.4
   2 D-Alanine + ATP <=> ADP + D-Alanyl-D-alanine + H+ + Phosphate  (cytosol)
   Genes: NZ_AP021898_1_1040 or NZ_AP021898_1_974

73. UDP-N-acetylmuramoyl-L-alanyl-D-glutamyl-meso-2,6-diaminopimeloyl-D-alanyl-D-alanine synthetase, EC 6.3.2.10
   D-Alanyl-D-alanine + ATP + UDP-N-acetylmuramoyl-L-alanyl-D-gamma-glutamyl-meso-2,6-diaminopimelate => ADP + H+ + Phosphate + UDP-N-acetylmuramoyl-L-alanyl-D-glutamyl-meso-2,6-diaminopimeloyl-D-alanyl-D-alanine  (cytosol)
   Genes: NZ_AP021898_1_1047

74. Phospho-N-acetylmuramoyl-pentapeptide-transferase (meso-2,6-diaminopimelate), EC 2.7.8.13
   Undecaprenyl phosphate + UDP-N-acetylmuramoyl-L-alanyl-D-glutamyl-meso-2,6-diaminopimeloyl-D-alanyl-D-alanine => Undecaprenyl-diphospho-N-acetylmuramoyl-L-alanyl-D-glutamyl-meso-2,6-diaminopimeloyl-D-alanyl-D-alanine + UMP  (cytosol)
   Genes: NZ_AP021898_1_1046

75. UDP-N-acetylglucosamine-N-acetylmuramyl-(pentapeptide)pyrophosphoryl-undecaprenol N-acetylglucosamine transferase, EC 2.4.1.227
   UDP-N-acetyl-D-glucosamine + Undecaprenyl-diphospho-N-acetylmuramoyl-L-alanyl-D-glutamyl-meso-2,6-diaminopimeloyl-D-alanyl-D-alanine => H+ + Undecaprenyl-diphospho-N-acetylmuramoyl-(N-acetylglucosamine)-L-ala-D-glu-meso-2,6-diaminopimeloyl-D-ala-D-ala + UDP  (cytosol)
   Genes: NZ_AP021898_1_1042

76. Ethanolamine ammonia-lyase, EC 4.3.1.7
   Ethanolamine => Acetaldehyde + Ammonium  (cytosol)

77. Fatty-acid-CoA thioesterase (octanoate)
   H2O + Octanoyl-CoA (n-C8:0CoA) => CoA + H+ + Octanoate (n-C8:0)  (cytosol)

78. Fatty-acid-CoA ligase (dodecanoate transport via vectoral Co-A coupling)
   ATP [cytosol] + CoA [cytosol] + Dodecanoate (n-C12:0) [periplasm] + H+ [periplasm] => AMP [cytosol] + Dodecanoyl-CoA (n-C12:0CoA) [cytosol] + H+ [cytosol] + Diphosphate [cytosol]

79. Fatty-acid-CoA thioesterase (dodecanoate), EC 3.1.2.2
   Dodecanoyl-CoA (n-C12:0CoA) + H2O => CoA + Dodecanoate (n-C12:0) + H+  (cytosol)

80. Fatty-acid-CoA ligase (tetradecanoate transport via vectoral Co-A coupling)
   ATP [cytosol] + CoA [cytosol] + H+ [periplasm] + Tetradecanoate (n-C14:0) [periplasm] => AMP [cytosol] + H+ [cytosol] + Diphosphate [cytosol] + Tetradecanoyl-CoA (n-C14:0CoA) [cytosol]

81. Fatty-acid-CoA thioesterase (tetradecanoate), EC 3.1.2.2
   H2O + Tetradecanoyl-CoA (n-C14:0CoA) => CoA + H+ + Tetradecanoate (n-C14:0)  (cytosol)
   Genes: NZ_AP021898_1_930

82. Fatty-acid-CoA ligase (tetradecenoate transport via vectoral Co-A coupling)
   ATP [cytosol] + CoA [cytosol] + H+ [periplasm] + Tetradecenoate (n-C14:1) [periplasm] => AMP [cytosol] + H+ [cytosol] + Diphosphate [cytosol] + Tetradecenoyl-CoA (n-C14:1CoA) [cytosol]

83. Fatty-acid-CoA thioesterase (tetradecenoate)
   H2O + Tetradecenoyl-CoA (n-C14:1CoA) => CoA + H+ + Tetradecenoate (n-C14:1)  (cytosol)

84. Fatty-acid-CoA ligase (hexadecanoate transport via vectoral Co-A coupling)
   ATP [cytosol] + CoA [cytosol] + H+ [periplasm] + Hexadecanoate (n-C16:0) [periplasm] => AMP [cytosol] + H+ [cytosol] + Palmitoyl-CoA (n-C16:0CoA) [cytosol] + Diphosphate [cytosol]

85. Fatty-acid-CoA thioesterase (hexadecanoate), EC 3.1.2.22
   H2O + Palmitoyl-CoA (n-C16:0CoA) => CoA + H+ + Hexadecanoate (n-C16:0)  (cytosol)
   Genes: NZ_AP021898_1_930

86. Fatty-acid-CoA ligase (hexadecenoate transport via vectoral Co-A coupling)
   ATP [cytosol] + CoA [cytosol] + H+ [periplasm] + Hexadecenoate (n-C16:1) [periplasm] => AMP [cytosol] + H+ [cytosol] + Hexadecenoyl-CoA (n-C16:1CoA) [cytosol] + Diphosphate [cytosol]

87. Fatty-acid-CoA thioesterase (hexadecenoate)
   H2O + Hexadecenoyl-CoA (n-C16:1CoA) => CoA + H+ + Hexadecenoate (n-C16:1)  (cytosol)
   Genes: NZ_AP021898_1_930

88. Fatty-acid-CoA ligase (octadecanoate transport via vectoral Co-A coupling)
   ATP [cytosol] + CoA [cytosol] + H+ [periplasm] + Octadecanoate (n-C18:0) [periplasm] => AMP [cytosol] + H+ [cytosol] + Diphosphate [cytosol] + Stearoyl-CoA (n-C18:0CoA) [cytosol]

89. Fatty-acid-CoA thioesterase (octadecanoate), EC 3.1.2.2
   H2O + Stearoyl-CoA (n-C18:0CoA) => CoA + H+ + Octadecanoate (n-C18:0)  (cytosol)

90. Fatty-acid-CoA ligase (octadecenoate transport via vectoral Co-A coupling)
   ATP [cytosol] + CoA [cytosol] + H+ [periplasm] + Octadecenoate (n-C18:1) [periplasm] => AMP [cytosol] + H+ [cytosol] + Octadecenoyl-CoA (n-C18:1CoA) [cytosol] + Diphosphate [cytosol]

91. Fatty-acid-CoA thioesterase (octadecenoate)
   H2O + Octadecenoyl-CoA (n-C18:1CoA) => CoA + H+ + Octadecenoate (n-C18:1)  (cytosol)

92. Glucosamine-1-phosphate N-acetyltransferase, EC 2.3.1.157
   Acetyl-CoA + D-Glucosamine 1-phosphate => N-Acetyl-D-glucosamine 1-phosphate + CoA + H+  (cytosol)
   Genes: NZ_AP021898_1_890

93. UDP-N-acetylglucosamine diphosphorylase, EC 2.7.7.23
   N-Acetyl-D-glucosamine 1-phosphate + H+ + UTP => Diphosphate + UDP-N-acetyl-D-glucosamine  (cytosol)
   Genes: NZ_AP021898_1_890

94. UDP-N-acetylglucosamine 1-carboxyvinyltransferase, EC 2.5.1.7
   Phosphoenolpyruvate + UDP-N-acetyl-D-glucosamine => Phosphate + UDP-N-acetyl-3-O-(1-carboxyvinyl)-D-glucosamine  (cytosol)
   Genes: NZ_AP021898_1_2081

95. UDP-N-acetylenolpyruvoylglucosamine reductase, EC 1.3.1.98
   H+ + NADPH + UDP-N-acetyl-3-O-(1-carboxyvinyl)-D-glucosamine => NADP+ + UDP-N-acetylmuramate  (cytosol)

96. UDP-N-acetylmuramoyl-L-alanine synthetase, EC 6.3.2.8
   L-Alanine + ATP + UDP-N-acetylmuramate => ADP + H+ + Phosphate + UDP-N-acetylmuramoyl-L-alanine  (cytosol)
   Genes: NZ_AP021898_1_1041

97. UDP-N-acetylmuramoyl-L-alanyl-D-glutamate synthetase, EC 6.3.2.9
   ATP + D-Glutamate + UDP-N-acetylmuramoyl-L-alanine => ADP + H+ + Phosphate + UDP-N-acetylmuramoyl-L-alanyl-D-glutamate  (cytosol)
   Genes: NZ_AP021898_1_1045

98. UDP-N-acetylmuramoyl-L-alanyl-D-glutamyl-meso-2,6-diaminopimelate synthetase, EC 6.3.2.13
   Meso-2,6-Diaminoheptanedioate + ATP + UDP-N-acetylmuramoyl-L-alanyl-D-glutamate => ADP + H+ + Phosphate + UDP-N-acetylmuramoyl-L-alanyl-D-gamma-glutamyl-meso-2,6-diaminopimelate  (cytosol)
   Genes: NZ_AP021898_1_1048

99. Alpha-D-glucose cytidylyltransferase, EC 2.7.7.33
   CTP + D-Glucose 1-phosphate + H+ <=> Diphosphate + CDP-glucose  (cytosol)

100. CDP glucose 4 6 dehydratase, EC 4.2.1.45
   CDP-glucose => H2O + CDP-4-dehydro-6-deoxy-D-glucose  (cytosol)

101. CDP 4 dehydro 6 deoxyglucose reductase
   H+ + NADH + CDP-4-dehydro-6-deoxy-D-glucose => H2O + NAD+ + CDP-4-dehydro-3-6-dideoxy-D-glucose  (cytosol)

102. CDP abequose synthase
   H+ + NADH + CDP-4-dehydro-3-6-dideoxy-D-glucose => NAD+ + CDP-abequose  (cytosol)

103. Glucose-1-phosphate thymidylyltransferase, EC 2.7.7.24
   DTTP + D-Glucose 1-phosphate + H+ => DTDPglucose + Diphosphate  (cytosol)
   Genes: NZ_AP021898_1_218

104. DTDPglucose 4,6-dehydratase, EC 4.2.1.46
   DTDPglucose => DTDP-4-dehydro-6-deoxy-D-glucose + H2O  (cytosol)
   Genes: NZ_AP021898_1_1251 or NZ_AP021898_1_219

105. DTDP-4-dehydrorhamnose 3,5-epimerase, EC 5.1.3.13
   DTDP-4-dehydro-6-deoxy-D-glucose => DTDP-4-dehydro-6-deoxy-L-mannose  (cytosol)

106. DTDP-4-dehydrorhamnose reductase, EC 1.1.1.133
   DTDP-4-dehydro-6-deoxy-L-mannose + H+ + NADPH => DTDP-L-rhamnose + NADP+  (cytosol)
   Genes: NZ_AP021898_1_2003

107. UTP-glucose-1-phosphate uridylyltransferase (irreversible), EC 2.7.7.9
   D-Glucose 1-phosphate + H+ + UTP => Diphosphate + UDPglucose  (cytosol)
   Genes: NZ_AP021898_1_1931

108. UDPglucose 6-dehydrogenase, EC 1.1.1.22
   H2O + 2 NAD+ + UDPglucose => 3 H+ + 2 NADH + UDP-D-glucuronate  (cytosol)
   Genes: NZ_AP021898_1_1508

109. Glutamate racemase, EC 5.1.1.3
   D-Glutamate <=> L-Glutamate  (cytosol)

110. O-antigen Acetyl-Transferase
   Acetyl-CoA + Undecaprenyl diphosphate galactose-rhamnose-mannose-abequose => CoA + Undecaprenyl diphosphate galactose-rhamnose-mannose-abequose-acetyl  (cytosol)

111. Phosphoglucosamine mutase, EC 5.4.2.10
   D-Glucosamine 1-phosphate <=> D-Glucosamine 6-phosphate  (cytosol)

112. Undecaprenyl-diphosphatase
   H2O + Undecaprenyl diphosphate => H+ + Phosphate + Undecaprenyl phosphate  (cytosol)
   Genes: NZ_AP021898_1_2076

113. Undecaprenyl phosphate transport (external to cytoplasm)
   Undecaprenyl phosphate [extracellular space] => Undecaprenyl phosphate [cytosol]

114. GDP-mannose mannosyl hydrolase
   GDP-D-mannose + H2O => GDP + H+ + D-Mannose  (cytosol)

115. GDP-mannose phyrophosphatase, EC 3.6.1.21
   GDP-D-mannose + H2O => GMP + 2 H+ + D-Mannose 1-phosphate  (cytosol)

116. Mannose-1-phosphate guanylyltransferase (GDP), EC 2.7.7.22
   GDP + H+ + D-Mannose 1-phosphate => GDP-D-mannose + Phosphate  (cytosol)
   Genes: NZ_AP021898_1_1268 or NZ_AP021898_1_2100

Subsystem: Cell Envelope Biosynthesis